One subsystem of 376_genome (pavan-kumar-s/community_modelling), a genome-scale metabolic model of an organism or community that the file does not name: 3 reactions and 3 genes.

1. S-Adenosyl-L-methionine:8-amino-7-oxononanoate aminotransferase, EC 2.6.1.62
   S-Adenosyl-L-methionine + 8-Amino-7-oxononanoate <=> 7-8-Diaminononanoate + S-Adenosyl-4-methylthio-2-oxobutanoate  (cytosol)
   Genes: NODE_6_118583_117327

2. 7,8-Diaminononanoate:carbon-dioxide cyclo-ligase, EC 6.3.3.3
   CO2 + ATP + 7-8-Diaminononanoate => 3 H+ + ADP + Phosphate + Dethiobiotin  (cytosol)
   Genes: NODE_6_114361_113744

3. Dethiobiotin:sulfur sulfurtransferase, EC 2.8.1.6
   2 S-Adenosyl-L-methionine + Dethiobiotin + 2 Reducedferredoxin + S => 2 L-Methionine + BIOT + 2 Oxidizedferredoxin + 2 5'-Deoxyadenosine  (cytosol)
   Genes: NODE_6_119543_118587

Subsystem: biotin biosynthesis from 8-amino-7-oxononanoate I